One subsystem of Path2Models BMID000000142257, a genome-scale metabolic model of Alteromonas macleodii AltDE1: 1 reaction and 1 gene.
The model assigns no subsystems; reactions are grouped by the KEGG pathway of their KEGG reaction, so a group may be only a fragment of its pathway. Arrows are two-way because the pipeline did not curate directions.

1. Phosphatidylcholine 2-acylhydrolase, EC 3.1.1.4
   linoleate + 1-acylglycerophosphocholine <=> a 1,2-diacyl-sn-glycero-3-phosphocholine + H2O  (intracellular)
   Genes: amad1_13690
   KEGG R07064

Subsystem: Linoleic acid metabolism